One subsystem of Lactobacillus equicursoris DSM 19284 = JCM 14600 = CIP 110162 (Tjmoutinho/Lactobacillus), a genome-scale metabolic model of Lactobacillus equicursoris DSM 19284 = JCM 14600 = CIP 110162: 15 reactions and 16 genes.
The model file names no subsystems; reactions are grouped by the subsystem or pathway that their identifiers have in BiGG, VMH, KEGG or MetaCyc, so a group may be only a fragment of its pathway.

- ATP + L-Aspartate ⇌ ADP + 4-Phospho-L-aspartate in the cytosol. ATP:L-aspartate 4-phosphotransferase (EC 2.7.2.4), encoded by 1293597_._4_._peg_._1360 or 1293597_._4_._peg_._656.
- NADPH + H+ + 4-Phospho-L-aspartate → NADP + Phosphate + L-Aspartate4-semialdehyde in the cytosol. L-Aspartate-4-semialdehyde:NADP+ oxidoreductase (phosphorylating) (EC 1.2.1.11), encoded by 1293597_._4_._peg_._655 or 1293597_._4_._peg_._655.
- NAD + L-Homoserine ⇌ NADH + H+ + L-Aspartate4-semialdehyde in the cytosol. L-Homoserine:NAD+ oxidoreductase (EC 1.1.1.3), encoded by 1293597_._4_._peg_._657 or 1293597_._4_._peg_._657.
- NADP + L-Homoserine ⇌ NADPH + H+ + L-Aspartate4-semialdehyde in the cytosol. L-Homoserine:NADP+ oxidoreductase (EC 1.1.1.3), encoded by 1293597_._4_._peg_._657 or 1293597_._4_._peg_._657.
- ATP + Glycerate ⇌ ADP + H+ + 3-Phosphoglycerate in the cytosol. ATP:(R)-glycerate 3-phosphotransferase (EC 2.7.1.31), encoded by 1293597_._4_._peg_._1290 or 1293597_._4_._peg_._1636.
- NAD + 3-Phosphoglycerate ⇌ NADH + H+ + 3-Phosphonooxypyruvate in the cytosol. 3-Phospho-D-glycerate:NAD+ 2-oxidoreductase (EC 1.1.1.95), encoded by 1293597_._4_._peg_._1297 or 1293597_._4_._peg_._1532.
- 2-Oxoglutarate + phosphoserine ⇌ L-Glutamate + 3-Phosphonooxypyruvate in the cytosol. 3-Phosphoserine:2-oxoglutarate aminotransferase (EC 2.6.1.52), encoded by 1293597_._4_._peg_._1296.
- ATP + L-Homoserine ⇌ ADP + H+ + O-Phospho-L-homoserine in the cytosol. ATP:L-homoserine O-phosphotransferase (EC 2.7.1.39), encoded by 1293597_._4_._peg_._941.
- H2O + O-Phospho-L-homoserine → Phosphate + L-Threonine in the cytosol. O-phospho-L-homoserine phosphate-lyase (adding water;L-threonine-forming) (EC 4.2.3.1, 4.2.99.2), encoded by 1293597_._4_._peg_._940.
- NADP + Choline ⇌ NADPH + H+ + Betaine aldehyde in the cytosol. rxn12191 (EC 1.1.1.-, 1.1.1.1), encoded by 1293597_._4_._peg_._1556 or 1293597_._4_._peg_._1883 or 1293597_._4_._peg_._597.
- NAD + Choline ⇌ NADH + H+ + Betaine aldehyde in the cytosol. choline dehydrogenase (EC 1.1.1.1), encoded by 1293597_._4_._peg_._1556 or 1293597_._4_._peg_._1883 or 1293597_._4_._peg_._597.
- Tetrahydrofolate + S-Aminomethyldihydrolipoylprotein → NH3 + 5-10-Methylenetetrahydrofolate + Dihydrolipolprotein in the cytosol. S-aminomethyldihydrolipoylprotein:(6S)-tetrahydrofolate aminomethyltransferase (ammonia-forming) (EC 2.1.2.10), encoded by 1293597_._4_._peg_._711.
- L-Serine + Indoleglycerol phosphate → H2O + L-Tryptophan + Glyceraldehyde3-phosphate in the cytosol. L-serine hydro-lyase [adding 1-C-(indol-3-yl)glycerol 3-phosphate; L-tryptophan and glyceraldehyde-3-phosphate-forming] (EC 4.2.1.20), encoded by 1293597_._4_._peg_._1708.
- NAD + 1-Aminopropan-2-ol → NADH + H+ + Aminoacetone in the cytosol. (R)-1-Aminopropan-2-ol:NAD+ oxidoreductase (EC 1.1.1.75), no gene assigned.
- H2O + O2 + Aminoacetone → NH3 + H2O2 + 2-Oxopropanal in the cytosol. Aminoacetone:oxygen oxidoreductase(deaminating)(flavin-containing) (EC 1.4.3.21, 1.4.3.4), no gene assigned.

Subsystem: Glycine, serine and threonine metabolism